One subsystem of CLasA4_BM7 (cristalzucsd/Liberibacter), a genome-scale metabolic model of an organism or community that the file does not name: 7 reactions and 25 genes.

1. ATP synthase (four protons for one ATP) (periplasm), EC 3.6.3.14
   ADP [cytosol] + 4 H+ [periplasm] + Phosphate [cytosol] <=> 3 H+ [cytosol] + ATP [cytosol] + H2O [cytosol]
   Genes: VBICanLib130745_0631 and VBICanLib130745_0634 and VBICanLib130745_1039 and VBICanLib130745_0632 and VBICanLib130745_0630 and VBICanLib130745_0633

2. CYO1b
   0.5 O2 + 2 Ferrocytochrome c => H2O + 2 Ferricytochrome c  (cytosol)
   Genes: VBICanLib130745_0391 and VBICanLib130745_0392

3. Cytochrome oxidase bo3 (ubiquinol-8: 4 protons) (periplasm)
   4 H+ [cytosol] + 0.5 O2 [cytosol] + Ubiquinol-8 [cytosol] => 4 H+ [periplasm] + H2O [cytosol] + Ubiquinone-8 [cytosol]
   Genes: (VBICanLib130745_0389) and (VBICanLib130745_0390) and (VBICanLib130745_0391) and (VBICanLib130745_0392)

4. NADH dehydrogenase (ubiquinone-8 & 3 protons) (periplasm), EC 1.6.5.3
   4 H+ [cytosol] + NADH [cytosol] + Ubiquinone-8 [cytosol] => 3 H+ [periplasm] + NAD+ [cytosol] + Ubiquinol-8 [cytosol]
   Genes: VBICanLib130745_0781 and VBICanLib130745_0782 and VBICanLib130745_0783 and VBICanLib130745_0784 and VBICanLib130745_0785 and VBICanLib130745_0786 and VBICanLib130745_0787 and VBICanLib130745_0788 and VBICanLib130745_0789 and VBICanLib130745_0790 and VBICanLib130745_0791 and VBICanLib130745_0792 and VBICanLib130745_0793 and VBICanLib130745_0794

5. Inorganic diphosphatase, EC 3.6.1.1
   H2O + Diphosphate => H+ + 2 Phosphate  (cytosol)
   Genes: VBICanLib130745_0124

6. NADH dehydrogenase (menaquinone-8 & 3 protons) (periplasm), EC 1.6.5.3
   4 H+ [cytosol] + NADH [cytosol] + Menaquinone 8 [cytosol] => 3 H+ [periplasm] + NAD+ [cytosol] + Menaquinol 8 [cytosol]
   Genes: VBICanLib130745_0781 and VBICanLib130745_0782 and VBICanLib130745_0783 and VBICanLib130745_0784 and VBICanLib130745_0785 and VBICanLib130745_0786 and VBICanLib130745_0787 and VBICanLib130745_0788 and VBICanLib130745_0789 and VBICanLib130745_0790 and VBICanLib130745_0791 and VBICanLib130745_0792 and VBICanLib130745_0793 and VBICanLib130745_0794

7. NADH dehydrogenase (demethylmenaquinone-8 & 3 protons) (periplasm), EC 1.6.5.3
   4 H+ [cytosol] + NADH [cytosol] + 2-Demethylmenaquinone 8 [cytosol] => 3 H+ [periplasm] + NAD+ [cytosol] + 2-Demethylmenaquinol 8 [cytosol]
   Genes: VBICanLib130745_0781 and VBICanLib130745_0782 and VBICanLib130745_0783 and VBICanLib130745_0784 and VBICanLib130745_0785 and VBICanLib130745_0786 and VBICanLib130745_0787 and VBICanLib130745_0788 and VBICanLib130745_0789 and VBICanLib130745_0790 and VBICanLib130745_0791 and VBICanLib130745_0792 and VBICanLib130745_0793 and VBICanLib130745_0794

Subsystem: Oxidative Phosphorylation